A KEGG organism pathway
Organism: Burkholderia pseudomallei NCTC 13179 (Prokaryotes > Bacteria > Betaproteobacteria > Burkholderia)
Derived from the reference map by orthology, which does not show that the pathway is active here.

## Reaction sequence 1
(1) Pyruvate + Thiamin diphosphate => 2-(alpha-Hydroxyethyl)thiamine diphosphate. Pyruvate + Thiamin diphosphate <=> 2-(alpha-Hydroxyethyl)thiamine diphosphate + CO2 (R00014, EC 1.2.4.1). Catalysed by pyruvate dehydrogenase E1 component: aceE (BBK_4430), aceE (BBK_2657).
(2) 2-(alpha-Hydroxyethyl)thiamine diphosphate + Enzyme N6-(lipoyl)lysine <=> [Dihydrolipoyllysine-residue acetyltransferase] S-acetyldihydrolipoyllysine + Thiamin diphosphate (R03270, EC 1.2.4.1). Catalysed by pyruvate dehydrogenase E1 component: aceE.
(3) [Dihydrolipoyllysine-residue acetyltransferase] S-acetyldihydrolipoyllysine <=> Acetyl-CoA + Enzyme N6-(dihydrolipoyl)lysine. Acetyl-CoA + Enzyme N6-(dihydrolipoyl)lysine <=> CoA + [Dihydrolipoyllysine-residue acetyltransferase] S-acetyldihydrolipoyllysine (R02569, EC 2.3.1.12). Catalysed by pyruvate dehydrogenase E2 component (dihydrolipoyllysine-residue acetyltransferase): aceF (BBK_2658).
  Alternative to steps 1-3: Pyruvate => Acetyl-CoA. Pyruvate + CoA + NAD+ <=> Acetyl-CoA + CO2 + NADH + H+ (R00209, EC 1.2.1.104). Catalysed by pyruvate dehydrogenase E1 component: aceE; dihydrolipoyl dehydrogenase: lpdA (BBK_3405), lpdA (BBK_2659), lpdA (BBK_5050); pyruvate dehydrogenase E2 component (dihydrolipoyllysine-residue acetyltransferase): aceF.
(4) Enzyme N6-(dihydrolipoyl)lysine <=> Enzyme N6-(lipoyl)lysine. Enzyme N6-(dihydrolipoyl)lysine + NAD+ <=> Enzyme N6-(lipoyl)lysine + NADH + H+ (R07618, EC 1.8.1.4). Catalysed by dihydrolipoyl dehydrogenase: lpdA.

## Reaction sequence 2
(1) Acetyl-CoA <=> Acetyl phosphate. Acetyl-CoA + Orthophosphate <=> CoA + Acetyl phosphate (R00230, EC 2.3.1.8). Catalysed by phosphate acetyltransferase: BBK_4695.
(2) Acetyl phosphate <=> Acetate. ATP + Acetate <=> ADP + Acetyl phosphate (R00315, EC 2.7.2.1). Catalysed by acetate kinase: ackA (BBK_4696).

## Reaction sequence 3
(1) Phosphoenolpyruvate + CO2 => Oxaloacetate. Orthophosphate + Oxaloacetate <=> H2O + Phosphoenolpyruvate + CO2 (R00345, EC 4.1.1.31). Catalysed by phosphoenolpyruvate carboxylase: BBK_503.
(2) Oxaloacetate <=> (S)-Malate. (S)-Malate + NAD+ <=> Oxaloacetate + NADH + H+ (R00342, EC 1.1.1.37). Catalysed by malate dehydrogenase: mdh (BBK_4441).

## Further reactions
  (S)-Malate <=> Pyruvate + CO2. (S)-Malate + NADP+ <=> Pyruvate + CO2 + NADPH + H+ (R00216, EC 1.1.1.40). Catalysed by malate dehydrogenase (oxaloacetate-decarboxylating)(NADP+): BBK_1963, BBK_1619.
  Pyruvate <=> Phosphoenolpyruvate. ATP + Pyruvate + H2O <=> AMP + Phosphoenolpyruvate + Orthophosphate (R00199, EC 2.7.9.2). Catalysed by pyruvate, water dikinase: ppsA (BBK_2824).
  Phosphoenolpyruvate => Pyruvate. ATP + Pyruvate <=> ADP + Phosphoenolpyruvate (R00200, EC 2.7.1.40). Catalysed by pyruvate kinase: pyk (BBK_5318), pyk (BBK_710).
  Acetyl phosphate => Acetate. Acetyl phosphate + H2O <=> Acetate + Orthophosphate (R00317, EC 3.6.1.7). Catalysed by acylphosphatase: acyP (BBK_4937).
  Acetate <=> Acetyl adenylate. ATP + Acetate <=> Diphosphate + Acetyl adenylate (R00316, EC 6.2.1.1). Catalysed by acetyl-CoA synthetase: BBK_3873, acs (BBK_5595), BBK_138.
  Acetyl adenylate <=> Acetyl-CoA. Acetyl adenylate + CoA <=> AMP + Acetyl-CoA (R00236, EC 6.2.1.1). Catalysed by acetyl-CoA synthetase: BBK_3873, acs, BBK_138.
  Acetyl-CoA => Acetoacetyl-CoA. 2 Acetyl-CoA <=> CoA + Acetoacetyl-CoA (R00238, EC 2.3.1.9). Catalysed by acetyl-CoA C-acetyltransferase: BBK_2921, BBK_3032, BBK_3038, BBK_1093, BBK_1370.
  Acetyl-CoA => (S)-Malate. (S)-Malate + CoA <=> Acetyl-CoA + H2O + Glyoxylate (R00472, EC 2.3.3.9). Catalysed by malate synthase: aceB (BBK_2772).
  Pyruvate => Acetate. Pyruvate + Ubiquinone + H2O <=> Acetate + Ubiquinol + CO2 (R03145, EC 1.2.5.1). Catalysed by pyruvate dehydrogenase (quinone): poxB (BBK_4295), BBK_761.
  Acetate <=> Acetyl-CoA. Succinyl-CoA + Acetate <=> Acetyl-CoA + Succinate (R10343, EC 2.8.3.18). Catalysed by succinyl-CoA:acetate CoA-transferase: BBK_5719.
  Acetyl-CoA => Malonyl-CoA. ATP + Acetyl-CoA + HCO3- <=> ADP + Orthophosphate + Malonyl-CoA (R00742, EC 6.4.1.2). Catalysed by acetyl-CoA carboxylase, biotin carboxylase subunit: accC (BBK_1938), accC (BBK_5390); acetyl-CoA carboxylase carboxyl transferase subunit alpha: accA (BBK_2717); acetyl-CoA carboxylase carboxyl transferase subunit beta: accD (BBK_4413); acetyl-CoA carboxylase biotin carboxyl carrier protein: accB (BBK_1939), BBK_5391.
  Acetyl-CoA => alpha-Isopropylmalate. alpha-Isopropylmalate + CoA <=> Acetyl-CoA + 3-Methyl-2-oxobutanoic acid + H2O (R01213, EC 2.3.3.13). Catalysed by 2-isopropylmalate synthase: leuA (BBK_953), leuA (BBK_333).
  (R)-Lactate => Pyruvate. (R)-Lactate + 2 Ferricytochrome c <=> Pyruvate + 2 Ferrocytochrome c + 2 H+ (R00197, EC 1.1.2.4). Catalysed by D-lactate dehydrogenase (cytochrome): BBK_2087, BBK_5779.
  (R)-Lactate <=> Pyruvate. (R)-Lactate + NAD+ <=> Pyruvate + NADH + H+ (R00704, EC 1.1.1.28). Catalysed by D-lactate dehydrogenase: BBK_2198.
  Phosphoenolpyruvate => Pyruvate. Nucleoside triphosphate + Pyruvate <=> NDP + Phosphoenolpyruvate (R02320, EC 2.7.1.40). Catalysed by pyruvate kinase: pyk.
  Oxaloacetate <=> Phosphoenolpyruvate. GTP + Oxaloacetate <=> GDP + Phosphoenolpyruvate + CO2 (R00431, EC 4.1.1.32). Catalysed by phosphoenolpyruvate carboxykinase (GTP): BBK_197.
  Oxaloacetate <=> Phosphoenolpyruvate. ITP + Oxaloacetate <=> IDP + Phosphoenolpyruvate + CO2 (R00726, EC 4.1.1.32). Catalysed by phosphoenolpyruvate carboxykinase (GTP): BBK_197.
  (S)-Malate <=> Fumarate. (S)-Malate <=> Fumarate + H2O (R01082, EC 4.2.1.2). Catalysed by fumarate hydratase, class I: BBK_5592; fumarate hydratase, class II: fumC (BBK_2481).
  (S)-Lactate => Pyruvate. (S)-Lactate + 2 Ferricytochrome c <=> Pyruvate + 2 Ferrocytochrome c + 2 H+ (R00196, EC 1.1.2.3). Catalysed by L-lactate dehydrogenase (cytochrome): BBK_4893, BBK_4211.
  Ethanol <=> Acetaldehyde. Ethanol + NADP+ <=> Acetaldehyde + NADPH + H+ (R00746, EC 1.1.1.2). Catalysed by alcohol dehydrogenase (NADP+): BBK_1279.
  Acetaldehyde <=> Acetyl-CoA. Acetaldehyde + CoA + NAD+ <=> Acetyl-CoA + NADH + H+ (R00228, EC 1.2.1.10). Catalysed by acetaldehyde dehydrogenase: BBK_4538.
  Acetaldehyde <=> Acetate. Acetaldehyde + NAD+ + H2O <=> Acetate + NADH + H+ (R00710, EC 1.2.1.3). Catalysed by aldehyde dehydrogenase (NAD+): BBK_497, BBK_3049.
  Acetaldehyde <=> Acetate. Acetaldehyde + NADP+ + H2O <=> Acetate + NADPH + H+ (R00711, EC 1.2.1.-). Catalysed by aldehyde dehydrogenase: acoD (BBK_1494).
  Ethanol <=> Acetaldehyde. Ethanol + NAD+ <=> Acetaldehyde + NADH + H+ (R00754, EC 1.1.1.1). Catalysed by S-(hydroxymethyl)glutathione dehydrogenase / alcohol dehydrogenase: BBK_687; alcohol dehydrogenase, propanol-preferring: BBK_4656, BBK_4684; alcohol dehydrogenase: BBK_3120.
  (R)-S-Lactoylglutathione => (R)-Lactate. (R)-S-Lactoylglutathione + H2O <=> Glutathione + (R)-Lactate (R01736, EC 3.1.2.6). Catalysed by hydroxyacylglutathione hydrolase: gloB (BBK_176), BBK_1588.
  (R)-Lactaldehyde <=> Methylglyoxal. (R)-Lactaldehyde + NAD+ <=> Methylglyoxal + NADH + H+ (R02527, EC 1.1.1.79). Catalysed by glyoxylate/hydroxypyruvate reductase: ghrA (BBK_1129).
  (R)-S-Lactoylglutathione <=> Methylglyoxal. (R)-S-Lactoylglutathione <=> Glutathione + Methylglyoxal (R02530, EC 4.4.1.5). Catalysed by lactoylglutathione lyase: gloA (BBK_822).
  Ethanol => Acetaldehyde. Ethanol + Ubiquinone <=> Acetaldehyde + Ubiquinol (R09479, EC 1.1.5.5). Catalysed by alcohol dehydrogenase (quinone), cytochrome c subunit: adhB (BBK_765).

## Other genes on the map
  ghrB (BBK_3077): glyoxylate/hydroxypyruvate reductase B [K00090; EC 1.1.1.79, 1.1.1.81, 1.1.1.215]
  BBK_2494: NADP oxidoreductase coenzyme F420-dependent family protein [K00090; EC 1.1.1.79, 1.1.1.81, 1.1.1.215]

## Compounds on the reference map, across all species
Pyruvate; Acetyl-CoA; Acetate; Oxaloacetate; Succinate; Formate; Thiamin diphosphate; Phosphoenolpyruvate; Malonyl-CoA; Acetaldehyde; Fumarate; (S)-Malate; (S)-Lactate; Acetyl phosphate; (R)-Lactate; Acetoacetyl-CoA; (S)-Lactaldehyde; Ethanol; Methylglyoxal; (R)-Lactaldehyde; (R)-2-Hydroxybutane-1,2,4-tricarboxylate; (R)-2-Ethylmalate; alpha-Isopropylmalate; Acetylenedicarboxylate; (R)-S-Lactoylglutathione; 2-Hydroxyethylenedicarboxylate; 2-(alpha-Hydroxyethyl)thiamine diphosphate; Acetyl adenylate; 2-Propylmalate; Enzyme N6-(lipoyl)lysine; Enzyme N6-(dihydrolipoyl)lysine; [Dihydrolipoyllysine-residue acetyltransferase] S-acetyldihydrolipoyllysine

The pathway described above: Pyruvate metabolism - Burkholderia pseudomallei NCTC 13179
KEGG pathway bpk00620
Class: Metabolism > Carbohydrate metabolism

## Modules complete in this genome
  Phosphate acetyltransferase-acetate kinase pathway, acetyl-CoA => acetate (M00579)
  CAM (Crassulacean acid metabolism), dark (M00168)
  Pyruvate oxidation, pyruvate => acetyl-CoA (M00307)

## Related pathways
  Glycolysis / Gluconeogenesis; Citrate cycle (TCA cycle); Fatty acid biosynthesis; Alanine, aspartate and glutamate metabolism; Glycine, serine and threonine metabolism; Valine, leucine and isoleucine biosynthesis; Lysine biosynthesis; Glyoxylate and dicarboxylate metabolism; Propanoate metabolism; Butanoate metabolism; Nicotinate and nicotinamide metabolism
